# Metabolic pathways - Nitrosomonas communis (part 6 of 6)
KEGG pathway nco01100
Organism: Nitrosomonas communis (Prokaryotes > Bacteria > Betaproteobacteria > Nitrosomonas)
Projected from a reference pathway through KEGG orthologs, so not all of it need apply to this organism.

[Further reactions]
Nicotinate D-ribonucleotide <=> Nicotinate. Nicotinate D-ribonucleotide + Diphosphate + ADP + Orthophosphate <=> Nicotinate + 5-Phospho-alpha-D-ribose 1-diphosphate + ATP + H2O + H+ (R01724, EC 6.3.4.21). Catalysed by nicotinate phosphoribosyltransferase: AAW31_18055.
Nicotinate <=> Nicotinamide. Nicotinamide + H2O <=> Nicotinate + Ammonia (R01268, EC 3.5.1.19). Catalysed by nicotinamidase/pyrazinamidase: AAW31_18060.
Nicotinate D-ribonucleotide <=> Nicotinate D-ribonucleoside. Nicotinate D-ribonucleotide + H2O <=> Nicotinate D-ribonucleoside + Orthophosphate (R03346, EC 3.1.3.5). Catalysed by 5'/3'-nucleotidase: AAW31_01225.
NAD+ <=> NADP+. ATP + NAD+ <=> ADP + NADP+ (R00104, EC 2.7.1.23). Catalysed by NAD+ kinase: AAW31_02415.
NAD+ <=> NADP+. NADPH + NAD+ + H+ <=> NADP+ + NADH + H+ (R13176, EC 7.1.1.1). Catalysed by proton-translocating NAD(P)+ transhydrogenase subunit alpha: AAW31_00955, AAW31_00960; proton-translocating NAD(P)+ transhydrogenase subunit beta: AAW31_00950.
dGDP <=> dGTP. dGTP + Pyruvate <=> dGDP + Phosphoenolpyruvate (R01858, EC 2.7.1.40). Catalysed by pyruvate kinase: AAW31_12035.
dGDP <=> dGMP. ATP + dGMP <=> ADP + dGDP (R02090, EC 2.7.4.8). Catalysed by guanylate kinase: AAW31_15075.
dCDP <=> dCMP. ATP + dCMP <=> ADP + dCDP (R01665, EC 2.7.4.25). Catalysed by CMP/dCMP kinase: AAW31_12115.
L-Alanine <=> Pyruvate. L-Alanine + NAD+ + H2O <=> Pyruvate + Ammonia + NADH + H+ (R00396, EC 1.4.1.1). Catalysed by alanine dehydrogenase: AAW31_10925.
L-Alanine <=> D-Alanine (R00401, EC 5.1.1.1). Catalysed by alanine racemase: AAW31_11775.
4-Guanidinobutanamide <=> 4-Guanidinobutanoate. 4-Guanidinobutanamide + H2O <=> 4-Guanidinobutanoate + Ammonia (R03180, EC 3.5.1.4). Catalysed by amidase: AAW31_07565.
D-Arginine <=> 5-Guanidino-2-oxopentanoate. D-Arginine + 2-Oxo acid <=> 5-Guanidino-2-oxopentanoate + D-Amino acid (R02924, EC 2.6.1.21). Catalysed by D-alanine transaminase: AAW31_11390.
Indole <=> L-Tryptophan. L-Serine + Indole <=> L-Tryptophan + H2O (R00674, EC 4.2.1.20). Catalysed by tryptophan synthase alpha chain: AAW31_15705; tryptophan synthase beta chain: AAW31_15710.
D-Glucono-1,5-lactone <=> beta-D-Glucose. beta-D-Glucose + NAD+ <=> D-Glucono-1,5-lactone + NADH + H+ (R01520, EC 1.1.1.47). Catalysed by glucose 1-dehydrogenase: AAW31_10525.
D-Glucono-1,5-lactone <=> beta-D-Glucose. beta-D-Glucose + NADP+ <=> D-Glucono-1,5-lactone + NADPH + H+ (R01521, EC 1.1.1.47). Catalysed by glucose 1-dehydrogenase: AAW31_10525.
D-Gluconic acid <=> 6-Phospho-D-gluconate. ATP + D-Gluconic acid <=> ADP + 6-Phospho-D-gluconate (R01737, EC 2.7.1.12). Catalysed by gluconokinase: AAW31_10535.
O-Phospho-L-serine <=> L-Cysteine. O-Phospho-L-serine + Hydrogen sulfide <=> L-Cysteine + Orthophosphate (R07274, EC 2.5.1.47). Catalysed by cysteine synthase: AAW31_09090.
Thymine <=> Thymidine. Thymidine + Orthophosphate <=> Thymine + 2-Deoxy-D-ribose 1-phosphate (R01570, EC 2.4.2.2). Catalysed by purine/pyrimidine-nucleoside phosphorylase: AAW31_14090.
dTTP <=> dTMP. dTTP + H2O <=> dTMP + Diphosphate (R11323, EC 3.6.1.-). Catalysed by nucleoside triphosphate pyrophosphatase: AAW31_15000.
Thymidine <=> dTMP. dTMP + H2O <=> Thymidine + Orthophosphate (R01569, EC 3.1.3.5). Catalysed by 5'/3'-nucleotidase: AAW31_01225.
7,8-Diaminononanoate <=> 8-Amino-7-(carboxyamino)nonanoate. 7,8-Diaminononanoate + CO2 <=> 8-Amino-7-(carboxyamino)nonanoate (R12933, EC 6.3.3.3). Catalysed by dethiobiotin synthetase: AAW31_05635.
3-Hydroxypimeloyl-CoA <=> 3-Oxopimeloyl-CoA. 3-Hydroxypimeloyl-CoA + NAD+ <=> 3-Oxopimeloyl-CoA + NADH + H+ (R05305, EC 1.1.1.35). Catalysed by 3-hydroxyacyl-CoA dehydrogenase: AAW31_14950.
3-Oxopimeloyl-CoA <=> Glutaryl-CoA. 3-Oxopimeloyl-CoA + CoA <=> Glutaryl-CoA + Acetyl-CoA (R05586, EC 2.3.1.16). Catalysed by acetyl-CoA acyltransferase: AAW31_14955.
Biotin <=> Biotinyl-5'-AMP. ATP + Biotin <=> Diphosphate + Biotinyl-5'-AMP (R01074, EC 6.3.4.15). Catalysed by BirA family transcriptional regulator, biotin operon repressor / biotin---[acetyl-CoA-carboxylase] ligase: AAW31_05715.
Biotinyl-5'-AMP <=> Holo-[carboxylase]. Biotinyl-5'-AMP + Apo-[carboxylase] <=> AMP + Holo-[carboxylase] (R05145, EC 6.3.4.15). Catalysed by BirA family transcriptional regulator, biotin operon repressor / biotin---[acetyl-CoA-carboxylase] ligase: AAW31_05715.
Urea <=> Urea-1-carboxylate. ATP + Urea + HCO3- <=> ADP + Orthophosphate + Urea-1-carboxylate (R00774, EC 6.3.4.6). Catalysed by urea/guanidine carboxylase: AAW31_10980.
Urea-1-carboxylate <=> CO2. Urea-1-carboxylate + H2O <=> 2 CO2 + 2 Ammonia (R00005, EC 3.5.1.54). Catalysed by allophanate hydrolase: AAW31_10975.
HCO3- <=> CO2. HCO3- + H+ <=> CO2 + H2O (R10092, EC 4.2.1.1). Catalysed by carbonic anhydrase: AAW31_08135.
Starch <=> Dextrin. Starch <=> Dextrin + Maltose (R02112, EC 3.2.1.1). Catalysed by maltose alpha-D-glucosyltransferase / alpha-amylase: AAW31_08930, AAW31_13840.
Maltodextrin <=> Maltose. Maltodextrin + H2O <=> Maltose (R11262, EC 3.2.1.1). Catalysed by maltose alpha-D-glucosyltransferase / alpha-amylase: AAW31_08930, AAW31_13840.
Maltose <=> alpha,alpha-Trehalose (R01557, EC 5.4.99.16). Catalysed by maltose alpha-D-glucosyltransferase / alpha-amylase: AAW31_08930, AAW31_13840.
Maltose <=> D-Glucose. Amylose + n D-Glucose <=> n Maltose (R05196, EC 2.4.1.25). Catalysed by 4-alpha-glucanotransferase: AAW31_08945; 4-alpha-glucanotransferase: AAW31_00410.
S-Adenosyl-L-homocysteine <=> S-Inosyl-L-homocysteine. S-Adenosyl-L-homocysteine + H2O <=> S-Inosyl-L-homocysteine + Ammonia (R00193, EC 3.5.4.28). Catalysed by 5-methylthioadenosine/S-adenosylhomocysteine deaminase: AAW31_11400.
7,8-Dihydrobiopterin <=> Biopterin. 7,8-Dihydrobiopterin + NADP+ <=> Biopterin + NADPH + H+ (R12644, EC 1.5.1.33). Catalysed by pteridine reductase: AAW31_03745.
Tetrahydrobiopterin <=> Biopterin. Tetrahydrobiopterin + 2 NADP+ <=> Biopterin + 2 NADPH + 2 H+ (R01812, EC 1.5.1.33). Catalysed by pteridine reductase: AAW31_03745.
4a-Hydroxytetrahydrobiopterin <=> Dihydrobiopterin. 4a-Hydroxytetrahydrobiopterin <=> Dihydrobiopterin + H2O (R04734, EC 4.2.1.96). Catalysed by 4a-hydroxytetrahydrobiopterin dehydratase: AAW31_08495.
Tetrahydrobiopterin <=> 7,8-Dihydrobiopterin. Tetrahydrobiopterin + NADP+ <=> 7,8-Dihydrobiopterin + NADPH + H+ (R11765, EC 1.5.1.3, 1.5.1.33). Catalysed by dihydrofolate reductase: AAW31_00765; pteridine reductase: AAW31_03745.
L-Ornithine <=> L-Proline. L-Ornithine <=> L-Proline + Ammonia (R00671, EC 4.3.1.12). Catalysed by ornithine cyclodeaminase: AAW31_16860.
O-Acetyl-L-serine <=> S-Sulfo-L-cysteine. O-Acetyl-L-serine + Thiosulfate <=> S-Sulfo-L-cysteine + Acetate (R03132, EC 2.5.1.144). Catalysed by S-sulfo-L-cysteine synthase (O-acetyl-L-serine-dependent): AAW31_17730.
3-Dehydrosphinganine <=> Oxidized ceramide. 3-Dehydrosphinganine + Acyl-CoA <=> Oxidized ceramide + CoA (R13552, EC 2.3.1.-). Catalysed by bacterial ceramide synthase: AAW31_17805.
Reduced FMN <=> Dimethylbenzimidazole. Reduced FMN + Oxygen <=> Dimethylbenzimidazole + D-Erythrose 4-phosphate + H2O (R09083, EC 1.13.11.79). Catalysed by 5,6-dimethylbenzimidazole synthase: AAW31_04095.
Reduced FMN <=> Prenylated FMNH2. Dimethylallyl phosphate + Reduced FMN <=> Prenylated FMNH2 + Orthophosphate (R11225, EC 2.5.1.129). Catalysed by flavin prenyltransferase: AAW31_08730.
S-(Hydroxymethyl)glutathione <=> S-Formylglutathione. S-(Hydroxymethyl)glutathione + NAD+ <=> S-Formylglutathione + NADH + H+ (R06983, EC 1.1.1.284). Catalysed by S-(hydroxymethyl)glutathione dehydrogenase / alcohol dehydrogenase: AAW31_04245, AAW31_13545.
S-Formylglutathione <=> Formate. S-Formylglutathione + H2O <=> Formate + Glutathione (R00527, EC 3.1.2.12). Catalysed by S-formylglutathione hydrolase: AAW31_13550.
Propanoate <=> Propanoyl-CoA. ATP + Propanoate + CoA <=> AMP + Diphosphate + Propanoyl-CoA (R00925, EC 6.2.1.1). Catalysed by acetyl-CoA synthetase: AAW31_15755.
Propanoate <=> Propanoyl phosphate. ATP + Propanoate <=> ADP + Propanoyl phosphate (R01353, EC 2.7.2.1). Catalysed by acetate kinase: AAW31_09390.
D-Tagatose 6-phosphate <=> D-Tagatose 1,6-bisphosphate. D-Tagatose 6-phosphate + ATP <=> D-Tagatose 1,6-bisphosphate + ADP (R03236, EC 2.7.1.11). Catalysed by ATP-dependent phosphofructokinase / diphosphate-dependent phosphofructokinase: AAW31_07680.
myo-Inositol 4-phosphate <=> myo-Inositol. myo-Inositol 4-phosphate + H2O <=> myo-Inositol + Orthophosphate (R01186, EC 3.1.3.25). Catalysed by myo-inositol-1(or 4)-monophosphatase: AAW31_06065, AAW31_11995.
3,4-Dihydroxymandelaldehyde <=> 3,4-Dihydroxyphenylethyleneglycol. 3,4-Dihydroxyphenylethyleneglycol + NAD+ <=> 3,4-Dihydroxymandelaldehyde + NADH + H+ (R04880, EC 1.1.1.1). Catalysed by S-(hydroxymethyl)glutathione dehydrogenase / alcohol dehydrogenase: AAW31_04245, AAW31_13545.
L-Glutamate 5-semialdehyde <=> L-Glutamate. L-Glutamate 5-semialdehyde + NAD+ + H2O <=> L-Glutamate + NADH + H+ (R00245, EC 1.2.1.88). Catalysed by RHH-type transcriptional regulator, proline utilization regulon repressor / proline dehydrogenase / delta 1-pyrroline-5-carboxylate dehydrogenase: AAW31_13055.
sn-Glycerol 3-phosphate <=> Glycerone phosphate. sn-Glycerol 3-phosphate + NAD+ <=> Glycerone phosphate + NADH + H+ (R00842, EC 1.1.1.94). Catalysed by glycerol-3-phosphate dehydrogenase (NAD(P)+): AAW31_07495.
sn-Glycerol 3-phosphate <=> Glycerone phosphate. sn-Glycerol 3-phosphate + NADP+ <=> Glycerone phosphate + NADPH + H+ (R00844, EC 1.1.1.94). Catalysed by glycerol-3-phosphate dehydrogenase (NAD(P)+): AAW31_07495.
sn-Glycerol 3-phosphate <=> Glycerol. ATP + Glycerol <=> ADP + sn-Glycerol 3-phosphate (R00847, EC 2.7.1.30). Catalysed by glycerol kinase: glpK (AAW31_04465).
sn-Glycerol 3-phosphate <=> Glycerone phosphate. sn-Glycerol 3-phosphate + FAD <=> Glycerone phosphate + FADH2 (R00848, EC 1.1.5.3). Catalysed by glycerol-3-phosphate dehydrogenase: AAW31_17460.
sn-Glycerol 3-phosphate <=> 1-Acyl-sn-glycerol 3-phosphate. Acyl phosphate + sn-Glycerol 3-phosphate <=> 1-Acyl-sn-glycerol 3-phosphate + Orthophosphate (R12241, EC 2.3.1.275). Catalysed by acyl phosphate:glycerol-3-phosphate acyltransferase: AAW31_01385.
1,2-Diacyl-sn-glycerol <=> Phosphatidate. ATP + 1,2-Diacyl-sn-glycerol <=> ADP + Phosphatidate (R02240, EC 2.7.1.107). Catalysed by diacylglycerol kinase (ATP): AAW31_02945.
Phosphatidylethanolamine <=> Phosphatidate. Phosphatidylethanolamine + H2O <=> Ethanolamine + Phosphatidate (R02051, EC 3.1.4.4). Catalysed by phospholipase D1/2: AAW31_00305.
Ethanolamine <=> Acetaldehyde. Ethanolamine <=> Acetaldehyde + Ammonia (R00749, EC 4.3.1.7). Catalysed by ethanolamine ammonia-lyase large subunit: AAW31_13930; ethanolamine ammonia-lyase small subunit: AAW31_07785, AAW31_13925.
CDP-diacylglycerol <=> Phosphatidylglycerophosphate. CDP-diacylglycerol + sn-Glycerol 3-phosphate <=> CMP + Phosphatidylglycerophosphate (R01801, EC 2.7.8.5). Catalysed by CDP-diacylglycerol---glycerol-3-phosphate 3-phosphatidyltransferase: AAW31_12335.
Phosphatidylglycerophosphate <=> Phosphatidylglycerol. Phosphatidylglycerophosphate + H2O <=> Phosphatidylglycerol + Orthophosphate (R02029, EC 3.1.3.27). Catalysed by phosphatidylglycerophosphatase A: AAW31_08310.
Cardiolipin <=> Phosphatidylglycerol. 2 Phosphatidylglycerol <=> Cardiolipin + Glycerol (R07390, EC 2.7.8.-). Catalysed by cardiolipin synthase A/B: AAW31_09215, AAW31_14320.
D-Glucose 6-phosphate <=> D-Glucose. ATP + D-Glucose <=> ADP + D-Glucose 6-phosphate (R00299, EC 2.7.1.2). Catalysed by glucokinase: AAW31_00730.
D-Glucose 6-phosphate <=> D-Fructose 6-phosphate (R00771, EC 5.3.1.9). Catalysed by glucose-6-phosphate isomerase: pgi.
D-Ornithine <=> 5-Amino-2-oxopentanoic acid. D-Ornithine + 2-Oxo acid <=> 5-Amino-2-oxopentanoic acid + D-Amino acid (R02459, EC 2.6.1.21). Catalysed by D-alanine transaminase: AAW31_11390.
Cys-Gly <=> Glycine + L-Cysteine. Cys-Gly + H2O <=> L-Cysteine + Glycine (R00899, EC 3.4.11.1). Catalysed by leucyl aminopeptidase: AAW31_00775, AAW31_17715.
R-S-Cysteinylglycine <=> S-Substituted L-cysteine. R-S-Cysteinylglycine + H2O <=> S-Substituted L-cysteine + Glycine (R04951, EC 3.4.11.1). Catalysed by leucyl aminopeptidase: AAW31_00775, AAW31_17715.
Glutathione disulfide <=> Glutathione. Hydrogen peroxide + 2 Glutathione <=> Glutathione disulfide + 2 H2O (R00274, EC 1.11.1.9). Catalysed by glutathione peroxidase: AAW31_02555, AAW31_15415.
L-Fuculose 1-phosphate <=> Glycerone phosphate. L-Fuculose 1-phosphate <=> Glycerone phosphate + (S)-Lactaldehyde (R02262, EC 4.1.2.17). Catalysed by L-fuculose-phosphate aldolase: AAW31_03280.
Peptide <=> L-Proline. Peptide + H2O <=> L-Proline + Peptide (R00135, EC 3.4.11.5). Catalysed by proline iminopeptidase: AAW31_05630.
L-Asparagine <=> L-Aspartate. L-Asparagine + H2O <=> L-Aspartate + Ammonia (R00485, EC 3.5.1.1). Catalysed by L-asparaginase / beta-aspartyl-peptidase: AAW31_00555.
ITP <=> IDP. ATP + IDP <=> ADP + ITP (R00722, EC 2.7.4.6). Catalysed by nucleoside-diphosphate kinase: AAW31_00840.
Ethanol <=> Acetaldehyde. Ethanol + NADP+ <=> Acetaldehyde + NADPH + H+ (R00746, EC 1.1.1.2). Catalysed by alcohol/geraniol dehydrogenase (NADP+): AAW31_08575.
Ethanol <=> Acetaldehyde. Ethanol + NAD+ <=> Acetaldehyde + NADH + H+ (R00754, EC 1.1.1.1). Catalysed by S-(hydroxymethyl)glutathione dehydrogenase / alcohol dehydrogenase: AAW31_04245, AAW31_13545.
ADP-ribose <=> D-Ribose 5-phosphate. ADP-ribose + H2O <=> AMP + D-Ribose 5-phosphate (R01054, EC 3.6.1.13, 3.6.1.-). Catalysed by ADP-ribose diphosphatase: nudF (AAW31_02895).
Acyl-[acyl-carrier protein] <=> trans-2,3-Dehydroacyl-[acyl-carrier protein]. Acyl-[acyl-carrier protein] + NADP+ <=> trans-2,3-Dehydroacyl-[acyl-carrier protein] + NADPH + H+ (R01404, EC 1.3.1.10). Catalysed by enoyl-[acyl-carrier protein] reductase I: AAW31_07470.
Cob(I)alamin <=> Cobamide coenzyme. ATP + Cob(I)alamin <=> Triphosphate + Cobamide coenzyme (R01492, EC 2.5.1.17). Catalysed by cob(I)alamin adenosyltransferase: AAW31_04105.
Deoxycytidine <=> dCMP. dCMP + H2O <=> Deoxycytidine + Orthophosphate (R01664, EC 3.1.3.5). Catalysed by 5'/3'-nucleotidase: AAW31_01225.
(R)-S-Lactoylglutathione <=> (R)-Lactate. (R)-S-Lactoylglutathione + H2O <=> Glutathione + (R)-Lactate (R01736, EC 3.1.2.6). Catalysed by hydroxyacylglutathione hydrolase: AAW31_00865.
O-Acetyl-L-homoserine <=> L-Homoserine. Acetyl-CoA + L-Homoserine <=> CoA + O-Acetyl-L-homoserine (R01776, EC 2.3.1.31). Catalysed by homoserine O-acetyltransferase/O-succinyltransferase: metX.
Nicotinamide-beta-riboside <=> Nicotinamide D-ribonucleotide. Nicotinamide D-ribonucleotide + H2O <=> Nicotinamide-beta-riboside + Orthophosphate (R02323, EC 3.1.3.5). Catalysed by 5'/3'-nucleotidase: AAW31_01225.
Nicotinamide D-ribonucleotide <=> NAD+. ATP + Nicotinamide D-ribonucleotide <=> Diphosphate + NAD+ (R00137, EC 2.7.7.18). Catalysed by nicotinate-nucleotide adenylyltransferase: AAW31_15015.
Nicotinamide D-ribonucleotide <=> Nicotinate D-ribonucleotide. Nicotinamide D-ribonucleotide + H2O <=> Nicotinate D-ribonucleotide + Ammonia (R02322, EC 3.5.1.42). Catalysed by nicotinamide-nucleotide amidase: AAW31_08305.
Deoxyuridine <=> dUMP. dUMP + H2O <=> Deoxyuridine + Orthophosphate (R02102, EC 3.1.3.5). Catalysed by 5'/3'-nucleotidase: AAW31_01225.
(R)-S-Lactoylglutathione <=> Methylglyoxal. (R)-S-Lactoylglutathione <=> Glutathione + Methylglyoxal (R02530, EC 4.4.1.5). Catalysed by lactoylglutathione lyase: AAW31_11970.
beta-D-Fructose 6-phosphate <=> alpha-D-Glucose 6-phosphate. alpha-D-Glucose 6-phosphate <=> beta-D-Fructose 6-phosphate (R02740, EC 5.3.1.9). Catalysed by glucose-6-phosphate isomerase: pgi.
3-Oxoacyl-[acyl-carrier protein] <=> (3R)-3-Hydroxyacyl-[acyl-carrier protein]. (3R)-3-Hydroxyacyl-[acyl-carrier protein] + NADP+ <=> 3-Oxoacyl-[acyl-carrier protein] + NADPH + H+ (R02767, EC 1.1.1.100). Catalysed by 3-oxoacyl-[acyl-carrier protein] reductase: fabG.
(3R)-3-Hydroxyacyl-[acyl-carrier protein] <=> trans-2,3-Dehydroacyl-[acyl-carrier protein]. (3R)-3-Hydroxyacyl-[acyl-carrier protein] <=> trans-2,3-Dehydroacyl-[acyl-carrier protein] + H2O (R10208, EC 4.2.1.59). Catalysed by 3-hydroxyacyl-[acyl-carrier-protein] dehydratase: AAW31_08825.
UDP-N-acetylmuramoyl-L-alanine <=> UDP-N-acetylmuramoyl-L-alanyl-D-glutamate. ATP + UDP-N-acetylmuramoyl-L-alanine + D-Glutamate <=> ADP + Orthophosphate + UDP-N-acetylmuramoyl-L-alanyl-D-glutamate (R02783, EC 6.3.2.9). Catalysed by UDP-N-acetylmuramoylalanine--D-glutamate ligase: murD (AAW31_07410).
UDP-N-acetylmuramoyl-L-alanyl-gamma-D-glutamyl-L-lysine <=> UDPMurNAc(oyl-L-Ala-D-gamma-Glu-L-Lys-D-Ala-D-Ala). ATP + UDP-N-acetylmuramoyl-L-alanyl-gamma-D-glutamyl-L-lysine + D-Alanyl-D-alanine <=> ADP + Orthophosphate + UDPMurNAc(oyl-L-Ala-D-gamma-Glu-L-Lys-D-Ala-D-Ala) (R04573, EC 6.3.2.10). Catalysed by UDP-N-acetylmuramoyl-tripeptide--D-alanyl-D-alanine ligase: AAW31_07420.
UDPMurNAc(oyl-L-Ala-D-gamma-Glu-L-Lys-D-Ala-D-Ala) <=> MurAc(oyl-L-Ala-D-gamma-Glu-L-Lys-D-Ala-D-Ala)-diphospho-undecaprenol. UDPMurNAc(oyl-L-Ala-D-gamma-Glu-L-Lys-D-Ala-D-Ala) + di-trans,poly-cis-Undecaprenyl phosphate <=> UMP + MurAc(oyl-L-Ala-D-gamma-Glu-L-Lys-D-Ala-D-Ala)-diphospho-undecaprenol (R05629, EC 2.7.8.13). Catalysed by phospho-N-acetylmuramoyl-pentapeptide-transferase: AAW31_07415.
MurAc(oyl-L-Ala-D-gamma-Glu-L-Lys-D-Ala-D-Ala)-diphospho-undecaprenol <=> Undecaprenyl-diphospho-N-acetylmuramoyl-(N-acetylglucosamine)-L-alanyl-gamma-D-glutamyl-L-lysyl-D-alanyl-D-alanine. MurAc(oyl-L-Ala-D-gamma-Glu-L-Lys-D-Ala-D-Ala)-diphospho-undecaprenol + UDP-N-acetyl-alpha-D-glucosamine <=> Undecaprenyl-diphospho-N-acetylmuramoyl-(N-acetylglucosamine)-L-alanyl-gamma-D-glutamyl-L-lysyl-D-alanyl-D-alanine + UDP (R05662, EC 2.4.1.227). Catalysed by UDP-N-acetylglucosamine--N-acetylmuramyl-(pentapeptide) pyrophosphoryl-undecaprenol N-acetylglucosamine transferase: AAW31_07400.
Pantetheine <=> Pantetheine 4'-phosphate. ATP + Pantetheine <=> ADP + Pantetheine 4'-phosphate (R02971, EC 2.7.1.33). Catalysed by type III pantothenate kinase: AAW31_05710.
3-Mercaptolactate <=> Mercaptopyruvate. 3-Mercaptolactate + NAD+ <=> Mercaptopyruvate + NADH + H+ (R03104, EC 1.1.1.27). Catalysed by L-lactate dehydrogenase: AAW31_06870.
UDP-N-acetylmuramoyl-L-alanine <=> UDP-N-acetylmuramate. ATP + UDP-N-acetylmuramate + L-Alanine <=> ADP + Orthophosphate + UDP-N-acetylmuramoyl-L-alanine (R03193, EC 6.3.2.8). Catalysed by UDP-N-acetylmuramate--alanine ligase: murC (AAW31_07395).
3-Carboxy-cis,cis-muconate <=> 3,4-Dihydroxybenzoate. 3,4-Dihydroxybenzoate + Oxygen <=> 3-Carboxy-cis,cis-muconate (R01631, EC 1.13.11.3). Catalysed by protocatechuate 3,4-dioxygenase, beta subunit: AAW31_07705.
2-Carboxy-2,5-dihydro-5-oxofuran-2-acetate <=> 2-Oxo-2,3-dihydrofuran-5-acetate. 2-Carboxy-2,5-dihydro-5-oxofuran-2-acetate <=> 2-Oxo-2,3-dihydrofuran-5-acetate + CO2 (R03470, EC 4.1.1.44). Catalysed by 4-carboxymuconolactone decarboxylase: AAW31_13995.
3'-AMP <=> Adenosine. 3'-AMP + H2O <=> Adenosine + Orthophosphate (R01562, EC 3.1.3.6). Catalysed by 5'/3'-nucleotidase: AAW31_01225.
3'-UMP <=> Uridine. 3'-UMP + H2O <=> Uridine + Orthophosphate (R01877, EC 3.1.3.6). Catalysed by 5'/3'-nucleotidase: AAW31_01225.
Carbamate <=> Carbamoyl phosphate. ATP + Carbamate <=> ADP + Carbamoyl phosphate (R01395, EC 6.3.5.5). Catalysed by carbamoyl-phosphate synthase large subunit: carB; carbamoyl-phosphate synthase small subunit: AAW31_05800.
L-Selenocysteine <=> L-Alanine + Hydrogen selenide. L-Selenocysteine + Reduced acceptor <=> Hydrogen selenide + L-Alanine + Acceptor (R03599, EC 4.4.1.16). Catalysed by cysteine desulfurase / selenocysteine lyase: AAW31_00935.
Glutaminyl-tRNA <=> L-Glutamine. ATP + L-Glutamine + tRNA(Gln) <=> AMP + Diphosphate + Glutaminyl-tRNA (R03652, EC 6.1.1.18). Catalysed by glutaminyl-tRNA synthetase: AAW31_15960.
5,6-Dihydroxyindole <=> Indole-5,6-quinone. 2 5,6-Dihydroxyindole + Oxygen <=> 2 Indole-5,6-quinone + 2 H2O (R04884, EC 1.14.18.1). Catalysed by tyrosinase: AAW31_11520.
Phylloquinone <=> Phylloquinol. Phylloquinone + NADH + H+ <=> Phylloquinol + NAD+ (R03816, EC 1.6.5.2). Catalysed by NAD(P)H dehydrogenase (quinone): AAW31_08180.
Glutaminyl-tRNA <=> L-Glutamyl-tRNA(Gln). Glutaminyl-tRNA + L-Glutamate + Orthophosphate + ADP <=> L-Glutamyl-tRNA(Gln) + L-Glutamine + ATP + H2O (R03905, EC 6.3.5.7). Catalysed by aspartyl-tRNA(Asn)/glutamyl-tRNA(Gln) amidotransferase subunit A: AAW31_03040; aspartyl-tRNA(Asn)/glutamyl-tRNA(Gln) amidotransferase subunit B: gatB (AAW31_03035); aspartyl-tRNA(Asn)/glutamyl-tRNA(Gln) amidotransferase subunit C: AAW31_03045.
3'-CMP <=> Cytidine. 3'-CMP + H2O <=> Cytidine + Orthophosphate (R02370, EC 3.1.3.6). Catalysed by 5'/3'-nucleotidase: AAW31_01225.
2-Methylbut-2-enoyl-CoA <=> (S)-2-Methylbutanoyl-CoA. (S)-2-Methylbutanoyl-CoA + Acceptor <=> 2-Methylbut-2-enoyl-CoA + Reduced acceptor (R03172, EC 1.3.8.7). Catalysed by acyl-CoA dehydrogenase: AAW31_03660.
4-Hydroxyphenylethanol <=> 4-Hydroxyphenylacetaldehyde. 4-Hydroxyphenylethanol + NAD+ <=> 4-Hydroxyphenylacetaldehyde + NADH + H+ (R04304, EC 1.1.1.90). Catalysed by aryl-alcohol dehydrogenase: AAW31_08155.
O-1-Alk-1-enyl-2-acyl-sn-glycero-3-phosphoethanolamine <=> 2-Acyl-1-(1-alkenyl)-sn-glycero-3-phosphate. O-1-Alk-1-enyl-2-acyl-sn-glycero-3-phosphoethanolamine + H2O <=> 2-Acyl-1-(1-alkenyl)-sn-glycero-3-phosphate + Ethanolamine (R07385, EC 3.1.4.4). Catalysed by phospholipase D1/2: AAW31_00305.
L-Selenocystathionine <=> Selenohomocysteine. L-Selenocystathionine + H2O <=> Selenohomocysteine + Ammonia + Pyruvate (R04941, EC 4.4.1.13). Catalysed by cysteine-S-conjugate beta-lyase: AAW31_11455.
Selenohomocysteine <=> L-Selenomethionine. Selenohomocysteine + 5-Methyltetrahydropteroyltri-L-glutamate <=> L-Selenomethionine + Tetrahydropteroyltri-L-glutamate (R09365, EC 2.1.1.13, 2.1.1.14). Catalysed by 5-methyltetrahydrofolate--homocysteine methyltransferase: AAW31_05030; 5-methyltetrahydropteroyltriglutamate--homocysteine methyltransferase: AAW31_12915.
L-Selenomethionine <=> Selenomethionyl-tRNA(Met). ATP + L-Selenomethionine + tRNA(Met) <=> AMP + Diphosphate + Selenomethionyl-tRNA(Met) (R04773, EC 6.1.1.10). Catalysed by methionyl-tRNA synthetase: AAW31_13520.
Guanosine 3'-phosphate <=> Guanosine. Guanosine 3'-phosphate + H2O <=> Guanosine + Orthophosphate (R02148, EC 3.1.3.6). Catalysed by 5'/3'-nucleotidase: AAW31_01225.
trans-3-Chloroallyl aldehyde <=> trans-3-Chloro-2-propene-1-ol. trans-3-Chloro-2-propene-1-ol + NAD+ <=> trans-3-Chloroallyl aldehyde + NADH + H+ (R05233, EC 1.1.1.1). Catalysed by S-(hydroxymethyl)glutathione dehydrogenase / alcohol dehydrogenase: AAW31_04245, AAW31_13545.
cis-3-Chloroallyl aldehyde <=> cis-3-Chloro-2-propene-1-ol. cis-3-Chloro-2-propene-1-ol + NAD+ <=> cis-3-Chloroallyl aldehyde + NADH + H+ (R05234, EC 1.1.1.1). Catalysed by S-(hydroxymethyl)glutathione dehydrogenase / alcohol dehydrogenase: AAW31_04245, AAW31_13545.
15(S)-HPETE <=> Arachidonate. Arachidonate + Oxygen <=> 15(S)-HPETE (R01593, EC 1.13.11.33). Catalysed by arachidonate 15-lipoxygenase: AAW31_14545.
Maltose 6'-phosphate <=> Maltose. Maltose 6'-phosphate + H2O <=> Maltose + Orthophosphate (R10486, EC 3.1.3.90). Catalysed by maltose 6'-phosphate phosphatase: AAW31_10200.
(S)-2-Aminobutanoate <=> 2-Oxobutanoate. (S)-2-Aminobutanoate + 2-Oxoglutarate <=> 2-Oxobutanoate + L-Glutamate (R10991, EC 2.6.1.42). Catalysed by branched-chain amino acid aminotransferase: AAW31_16205.
(S)-2-Aminobutanoate <=> gamma-L-Glutamyl-L-2-aminobutyrate. ATP + L-Glutamate + (S)-2-Aminobutanoate <=> ADP + Orthophosphate + gamma-L-Glutamyl-L-2-aminobutyrate (R10993, EC 6.3.2.2). Catalysed by glutamate---cysteine ligase: AAW31_05870.
gamma-L-Glutamyl-L-2-aminobutyrate <=> Ophthalmate. ATP + gamma-L-Glutamyl-L-2-aminobutyrate + Glycine <=> ADP + Orthophosphate + Ophthalmate (R10994, EC 6.3.2.3). Catalysed by glutathione synthase: AAW31_05865.
Acyl-[acyl-carrier protein] <=> Acyl phosphate. Acyl-[acyl-carrier protein] + Orthophosphate <=> Acyl phosphate + Acyl-carrier protein (R12240, EC 2.3.1.274). Catalysed by phosphate acyltransferase: AAW31_06190.
Acyl-[acyl-carrier protein] + Malonyl-[acyl-carrier protein] <=> 3-Oxoacyl-[acyl-carrier protein] + CO2 + Acyl-carrier protein (R02768, EC 2.3.1.179). Catalysed by 3-oxoacyl-[acyl-carrier-protein] synthase II: AAW31_06215, AAW31_08015.

[Other genes on the map]
AAW31_05460: ubiquinol-cytochrome C reductase [K00411; EC 7.1.1.8]
AAW31_05455: cytochrome B [K00412]
AAW31_05450: cytochrome C [K00413]
AAW31_14990: aminotransferase [K00507; EC 1.14.19.1]
AAW31_01645: ATP synthase F0F1 subunit A [K02108]
AAW31_17040: hypothetical protein [K02108]
AAW31_01635: ATP synthase subunit B [K02109]
AAW31_17030: hypothetical protein [K02109]
AAW31_01640: ATP F0F1 synthase subunit C [K02110]
AAW31_17035: ATP F0F1 synthase subunit C [K02110]
AAW31_01625: ATP F0F1 synthase subunit alpha [K02111; EC 7.1.2.2, 7.2.2.1]
AAW31_17025: ATP F0F1 synthase subunit alpha [K02111; EC 7.1.2.2, 7.2.2.1]
AAW31_01615: ATP synthase F0F1 subunit beta [K02112; EC 7.1.2.2, 7.2.2.1]
AAW31_17055: ATP synthase F0F1 subunit beta [K02112; EC 7.1.2.2, 7.2.2.1]
AAW31_01630: ATP synthase F0F1 subunit delta [K02113]
AAW31_01610: ATP synthase F0F1 subunit epsilon [K02114]
AAW31_17050: ATP synthase F0F1 subunit epsilon [K02114]
AAW31_01620: ATP F0F1 synthase subunit gamma [K02115]
AAW31_17020: hypothetical protein [K02115]
AAW31_17675: cytochrome C oxidase assembly protein [K02258]
AAW31_05895: cytochrome C oxidase subunit I [K02274; EC 7.1.1.9]
AAW31_17680: cytochrome oxidase subunit I [K02274; EC 7.1.1.9]
AAW31_05900: cytochrome C oxidase subunit II [K02275; EC 7.1.1.9]
AAW31_13875: cytochrome C oxidase subunit II [K02275; EC 7.1.1.9]
AAW31_17685: cytochrome C oxidase [K02275; EC 7.1.1.9]
AAW31_17665: MFS transporter [K02276; EC 7.1.1.9]
AAW31_07430: cell division protein [K03587; EC 3.4.16.4]
AAW31_06145: peptidoglycan transglycosylase [K03814; EC 2.4.99.28]
AAW31_12955: hypothetical protein [K03814; EC 2.4.99.28]
AAW31_16140: pyridine nucleotide-disulfide oxidoreductase [K03885; EC 1.6.5.9]
AAW31_05695: penicillin-binding protein [K05366; EC 2.4.99.28, 3.4.16.4]
AAW31_03065: penicillin-binding protein [K05515; EC 3.4.16.4]
AAW31_00580: D-Ala-D-Ala carboxypeptidase [K07258; EC 3.4.16.4]
AAW31_11395: cytochrome C550 [K07258; EC 3.4.16.4]
AAW31_03255: D-alanyl-D-alanine carboxypeptidase [K07259; EC 3.4.16.4, 3.4.21.-]
AAW31_15080: cytochrome C-551 [K08738]
AAW31_08765: hypothetical protein [K08906]
AAW31_12795: ornithine monooxygenase [K10531; EC 1.14.13.195, 1.14.13.196]
AAW31_13870: cytochrome B561 [K15408; EC 7.1.1.9]
AAW31_06250: epimerase [K28561; EC 1.-.-.-]

[Modules complete in this genome]
Lysine biosynthesis, DAP dehydrogenase pathway, aspartate => lysine (M00526)
Valine/isoleucine biosynthesis, pyruvate => valine / 2-oxobutanoate => isoleucine (M00019)
Serine biosynthesis, glycerate-3P => serine (M00020)
Cysteine biosynthesis, serine => cysteine (M00021)
Tryptophan biosynthesis, chorismate => tryptophan (M00023)
Tetrahydrofolate biosynthesis, GTP => THF (M00126)
Histidine biosynthesis, PRPP => histidine (M00026)
Ornithine biosynthesis, glutamate => ornithine (M00028)
Formaldehyde assimilation, serine pathway (M00346)
De novo purine biosynthesis, PRPP + glutamine => IMP (M00048)
Adenine ribonucleotide biosynthesis, IMP => ADP,ATP (M00049)
Guanine ribonucleotide biosynthesis, IMP => GDP,GTP (M00050)
Pyrimidine ribonucleotide biosynthesis, UMP => UDP/UTP,CDP/CTP (M00052)
Polyamine biosynthesis, arginine => ornithine => putrescine (M00134)
Deoxyribonucleotide biosynthesis, ADP/GDP/CDP/UDP => dATP/dGTP/dCTP/dUTP (M00053)
beta-Oxidation, acyl-CoA synthesis (M00086)
C1-unit interconversion, prokaryotes (M00140)
NADH:quinone oxidoreductase, prokaryotes (M00144)
Succinate dehydrogenase, prokaryotes (M00149)
Citrate cycle, first carbon oxidation, oxaloacetate => 2-oxoglutarate (M00010)
Citrate cycle, second carbon oxidation, 2-oxoglutarate => oxaloacetate (M00011)
Glycolysis, core module involving three-carbon compounds (M00002)
Pentose phosphate pathway (Pentose phosphate cycle) (M00004)
PRPP biosynthesis, ribose-5P => PRPP (M00005)
Pentose phosphate pathway, oxidative phase, glucose-6P => ribulose-5P (M00006)
Glycolysis (Embden-Meyerhof pathway), glucose => pyruvate (M00001)
NAD biosynthesis, aspartate => quinolinate => NAD (M00115)
Ubiquinone biosynthesis, prokaryotes, chorismate (+ polyprenyl-PP) => ubiquinol (M00117)
Glutathione biosynthesis, glutamate => glutathione (M00118)
Pentose phosphate pathway, non-oxidative phase, fructose-6P => ribose-5P (M00007)
Citrate cycle (TCA cycle, Krebs cycle) (M00009)
Proline biosynthesis, glutamate => proline (M00015)
Lysine biosynthesis, succinyl-DAP pathway, aspartate => lysine (M00016)
Threonine biosynthesis, aspartate => homoserine => threonine (M00018)
Coenzyme A biosynthesis, pantothenate => CoA (M00120)
Heme biosynthesis, plants and bacteria, glutamate => heme (M00121)
Cobalamin biosynthesis, cobyrinate a,c-diamide => cobalamin (M00122)
Biotin biosynthesis, pimeloyl-ACP/CoA => biotin (M00123)
Assimilatory sulfate reduction, sulfate => H2S (M00176)
Nitrification, ammonia => nitrite (M00528)
Cytochrome bc1 complex respiratory unit (M00151)
Cytochrome c oxidase, prokaryotes (M00155)
UDP-Glc biosynthesis, Glc => UDP-Glc (M00549)
Glycine cleavage system (M00621)
Trehalose biosynthesis, D-glucose-1P => trehalose (M00565)
Isoleucine biosynthesis, threonine => 2-oxobutanoate => isoleucine (M00570)
Pimeloyl-ACP biosynthesis, BioC-BioH pathway, malonyl-ACP => pimeloyl-ACP (M00572)
F-type ATPase, prokaryotes and chloroplasts (M00157)
Leucine biosynthesis, 2-oxoisovalerate => 2-oxoisocaproate (M00432)
Fatty acid biosynthesis, initiation (M00082)
Fatty acid biosynthesis, elongation (M00083)
CAM (Crassulacean acid metabolism), dark (M00168)
Pyruvate oxidation, pyruvate => acetyl-CoA (M00307)
Phosphatidylethanolamine (PE) biosynthesis, PA => PS => PE (M00093)
Arginine biosynthesis, ornithine => arginine (M00844)
Siroheme biosynthesis, glutamyl-tRNA => siroheme (M00846)
dTDP-L-Rha biosynthesis, Glc-1P => dTDP-L-Rha (M00793)
Glycogen biosynthesis, glucose-1P => glycogen/starch (M00854)
Lipoic acid biosynthesis, plants and bacteria, octanoyl-ACP => dihydrolipoyl-E2/H (M00881)
Pyrimidine deoxyribonucleotide biosynthesis, UDP => dTTP (M00938)
Proline degradation, proline => glutamate (M00970)
UDP-GlcNAc biosynthesis, prokaryotes, Fru-6P => UDP-GlcNAc (M00909)
UDP-MurNAc biosynthesis, Fru-6P => UDP-MurNAc (M00995)
GDP-L-Fuc biosynthesis, GDP-Man => GDP-L-Fuc (M01016)
PreQ1 biosynthesis, GTP => 7-Aminomethyl-7-deazaguanine (M00988)
UDP-GlcA/GalA biosynthesis, UDP-Glc => UDP-GlcA => UDP-GalA (M00999)
UDP-MurNAc biosynthesis, anhMurNAc => UDP-MurNAc (M00996)
GDP-Man biosynthesis, Fru-6P => GDP-Man (M01000)
